A KEGG organism pathway
Organism: Limnochorda pilosa (Prokaryotes > Bacteria > other Bacillota > Limnochorda)
Derived from the reference map by orthology, which does not show that the pathway is active here.

Reaction sequence 1 (genes listed for only part of it):
Step 1: CO2 + D-Ribulose 1,5-bisphosphate => 3-Phospho-D-glycerate. D-Ribulose 1,5-bisphosphate + CO2 + H2O <=> 2 3-Phospho-D-glycerate (R00024, EC 4.1.1.39). Catalysed by ribulose-bisphosphate carboxylase large chain: LIP_3423; ribulose-bisphosphate carboxylase small chain: LIP_3424.
Step 2: 3-Phospho-D-glycerate <=> 3-Phospho-D-glyceroyl phosphate. ATP + 3-Phospho-D-glycerate <=> ADP + 3-Phospho-D-glyceroyl phosphate (R01512, EC 2.7.2.3). Catalysed by phosphoglycerate kinase: LIP_1287.
Step 3: 3-Phospho-D-glyceroyl phosphate <=> D-Glyceraldehyde 3-phosphate. D-Glyceraldehyde 3-phosphate + Orthophosphate + NAD+ <=> 3-Phospho-D-glyceroyl phosphate + NADH + H+ (R01061, EC 1.2.1.12). Catalysed by glyceraldehyde 3-phosphate dehydrogenase (phosphorylating): LIP_1286.
Step 4: D-Glyceraldehyde 3-phosphate <=> Glycerone phosphate (R01015, EC 5.3.1.1). Catalysed by triosephosphate isomerase (TIM): LIP_1288.
Step 5: D-Glyceraldehyde 3-phosphate + Glycerone phosphate <=> D-Fructose 1,6-bisphosphate. D-Fructose 1,6-bisphosphate <=> Glycerone phosphate + D-Glyceraldehyde 3-phosphate (R01068, EC 4.1.2.13). Catalysed by fructose 1,6-bisphosphate aldolase/phosphatase: LIP_2528; fructose-bisphosphate aldolase, class II: LIP_0488.
Step 6: D-Fructose 1,6-bisphosphate => D-Fructose 6-phosphate. D-Fructose 1,6-bisphosphate + H2O <=> D-Fructose 6-phosphate + Orthophosphate (R00762, EC 3.1.3.11). Catalysed by fructose 1,6-bisphosphate aldolase/phosphatase: LIP_2528; fructose-1,6-bisphosphatase II: LIP_3422.
Step 7: D-Fructose 6-phosphate + D-Glyceraldehyde 3-phosphate <=> D-Erythrose 4-phosphate + D-Xylulose 5-phosphate (R01067, EC 2.2.1.1). Catalysed by transketolase: LIP_0169.
Step 8: D-Erythrose 4-phosphate + Glycerone phosphate => Sedoheptulose 1,7-bisphosphate. Sedoheptulose 1,7-bisphosphate <=> Glycerone phosphate + D-Erythrose 4-phosphate (R01829, EC 4.1.2.13). Catalysed by fructose-bisphosphate aldolase, class II: LIP_0488.
Step 9: From the product of step 7: D-Erythrose 4-phosphate + D-Fructose 6-phosphate <=> Sedoheptulose 7-phosphate + D-Glyceraldehyde 3-phosphate. Sedoheptulose 7-phosphate + D-Glyceraldehyde 3-phosphate <=> D-Erythrose 4-phosphate + D-Fructose 6-phosphate (R08575, EC 2.2.1.2). Catalysed by transaldolase: LIP_0427, LIP_1969.
Step 10: From the product of step 8: Sedoheptulose 1,7-bisphosphate => Sedoheptulose 7-phosphate. Reaction R01845. No gene is listed for this step.
Step 11: Sedoheptulose 7-phosphate + D-Glyceraldehyde 3-phosphate <=> D-Ribose 5-phosphate + D-Xylulose 5-phosphate (R01641, EC 2.2.1.1). Catalysed by transketolase: LIP_0169.
Step 12: D-Ribose 5-phosphate <=> D-Ribulose 5-phosphate (R01056, EC 5.3.1.6). Catalysed by ribose 5-phosphate isomerase B: LIP_2077, LIP_3097.
Step 13: From the product of step 11: D-Xylulose 5-phosphate <=> D-Ribulose 5-phosphate. D-Ribulose 5-phosphate <=> D-Xylulose 5-phosphate (R01529, EC 5.1.3.1). Catalysed by ribulose-phosphate 3-epimerase: LIP_1601.
Step 14: D-Ribulose 5-phosphate => D-Ribulose 1,5-bisphosphate. ATP + D-Ribulose 5-phosphate <=> ADP + D-Ribulose 1,5-bisphosphate (R01523, EC 2.7.1.19). Catalysed by phosphoribulokinase: LIP_3426.

Reaction sequence 2:
Step 1: alpha-D-Glucose => alpha-D-Glucose 6-phosphate. ATP + alpha-D-Glucose <=> ADP + alpha-D-Glucose 6-phosphate (R01786, EC 2.7.1.2). Catalysed by glucokinase: LIP_2069, LIP_2877. Alternatively: alpha-D-Glucose + ADP <=> alpha-D-Glucose 6-phosphate + AMP (R09085, EC 2.7.1.147). Catalysed by ADP-dependent phosphofructokinase/glucokinase: LIP_1249.
Step 2: alpha-D-Glucose 6-phosphate <=> D-Fructose 6-phosphate (R13199, EC 5.3.1.9). Catalysed by glucose/mannose-6-phosphate isomerase: LIP_2878.
Step 3: D-Fructose 6-phosphate => D-Fructose 1,6-bisphosphate. ATP + D-Fructose 6-phosphate <=> ADP + D-Fructose 1,6-bisphosphate (R00756, EC 2.7.1.11). Catalysed by ATP-dependent phosphofructokinase / diphosphate-dependent phosphofructokinase: LIP_0489, LIP_2525. Alternatively: ADP + D-Fructose 6-phosphate <=> AMP + D-Fructose 1,6-bisphosphate (R05805, EC 2.7.1.146). Catalysed by ADP-dependent phosphofructokinase/glucokinase: LIP_1249.
Step 4: D-Fructose 1,6-bisphosphate <=> Glycerone phosphate + D-Glyceraldehyde 3-phosphate. Reaction R01068 (LIP_2528, LIP_0488), as in step 5 of reaction sequence 1.
Step 5: Glycerone phosphate <=> D-Glyceraldehyde 3-phosphate. Reaction R01015 (LIP_1288), as in step 4 of reaction sequence 1.
Step 6: D-Glyceraldehyde 3-phosphate <=> 3-Phospho-D-glyceroyl phosphate. Reaction R01061 (LIP_1286), as in step 3 of reaction sequence 1.
Step 7: 3-Phospho-D-glyceroyl phosphate <=> 3-Phospho-D-glycerate. Reaction R01512 (LIP_1287), as in step 2 of reaction sequence 1.
Step 8: 3-Phospho-D-glycerate <=> 2-Phospho-D-glycerate. 2-Phospho-D-glycerate <=> 3-Phospho-D-glycerate (R01518, EC 5.4.2.12). Catalysed by 2,3-bisphosphoglycerate-independent phosphoglycerate mutase: LIP_2706.
Step 9: 2-Phospho-D-glycerate <=> Phosphoenolpyruvate. 2-Phospho-D-glycerate <=> Phosphoenolpyruvate + H2O (R00658, EC 4.2.1.11). Catalysed by enolase 1/2/3: LIP_1289.
Step 10: Phosphoenolpyruvate => Pyruvate. ATP + Pyruvate <=> ADP + Phosphoenolpyruvate (R00200, EC 2.7.1.40). Catalysed by pyruvate kinase: LIP_1440.

Reaction sequence 3 (genes listed for only part of it):
Step 1: Acetyl-CoA + Oxaloacetate <=> Citrate. Citrate + CoA <=> Acetyl-CoA + H2O + Oxaloacetate (R00351, EC 2.3.3.1, 2.3.3.5). Catalysed by citrate synthase: LIP_0231, LIP_1111.
Step 2: Citrate => Isocitrate. Citrate <=> cis-Aconitate + H2O (R01325, EC 4.2.1.3). Catalysed by aconitate hydratase: LIP_1453. Then: Isocitrate <=> cis-Aconitate + H2O (R01900, EC 4.2.1.3). Catalysed by aconitate hydratase: LIP_1453. Alternatively: Citrate <=> Isocitrate (R01324, EC 4.2.1.3). Catalysed by aconitate hydratase: LIP_1453.
Step 3: Isocitrate <=> 2-Oxoglutarate. Isocitrate + NAD+ <=> 2-Oxoglutarate + CO2 + NADH + H+ (R00709, EC 1.1.1.41). Catalysed by isocitrate dehydrogenase (NAD+): LIP_1411.
Step 4: 2-Oxoglutarate + Enzyme N6-(lipoyl)lysine => [Dihydrolipoyllysine-residue succinyltransferase] S-succinyldihydrolipoyllysine. Reaction R00621 then R03316 or R01700. No gene is listed for this step.
Step 5: [Dihydrolipoyllysine-residue succinyltransferase] S-succinyldihydrolipoyllysine => Succinyl-CoA + Enzyme N6-(dihydrolipoyl)lysine. Reaction R02570. No gene is listed for this step.
Step 6: Enzyme N6-(dihydrolipoyl)lysine => Enzyme N6-(lipoyl)lysine. Enzyme N6-(dihydrolipoyl)lysine + NAD+ <=> Enzyme N6-(lipoyl)lysine + NADH + H+ (R07618, EC 1.8.1.4). Catalysed by dihydrolipoyl dehydrogenase: LIP_0199.
Alternative to steps 4-5: 2-Oxoglutarate <=> Succinyl-CoA. 2 Reduced ferredoxin + Succinyl-CoA + CO2 + 2 H+ <=> 2 Oxidized ferredoxin + 2-Oxoglutarate + CoA (R01197, EC 1.2.7.11, 1.2.7.3). Catalysed by 2-oxoglutarate/2-oxoacid ferredoxin oxidoreductase subunit alpha: LIP_3324, LIP_3337, LIP_3408, LIP_3535, LIP_3584; 2-oxoglutarate/2-oxoacid ferredoxin oxidoreductase subunit beta: LIP_3325, LIP_3338, LIP_3409, LIP_3534, LIP_3585; 2-oxoglutarate ferredoxin oxidoreductase subunit delta: LIP_3323; 2-oxoglutarate ferredoxin oxidoreductase subunit gamma: LIP_3326.
Step 7: Succinyl-CoA <=> Succinate. ATP + Succinate + CoA <=> ADP + Orthophosphate + Succinyl-CoA (R00405, EC 6.2.1.5). Catalysed by succinyl-CoA synthetase alpha subunit: LIP_3640; succinyl-CoA synthetase beta subunit: LIP_3641.
Step 8: Succinate <=> Fumarate. Quinone + Succinate <=> Hydroquinone + Fumarate (R02164, EC 1.3.5.1). Catalysed by succinate dehydrogenase flavoprotein subunit: LIP_1159; succinate dehydrogenase iron-sulfur subunit: LIP_1160; succinate dehydrogenase cytochrome b subunit: LIP_1157; succinate dehydrogenase membrane anchor subunit: LIP_1158.
Step 9: Fumarate <=> (S)-Malate. (S)-Malate <=> Fumarate + H2O (R01082, EC 4.2.1.2). Catalysed by fumarate hydratase, class I: LIP_1303; fumarate hydratase subunit beta: LIP_1304; fumarate hydratase, class II: LIP_0149.
Step 10: (S)-Malate <=> Oxaloacetate. (S)-Malate + NAD+ <=> Oxaloacetate + NADH + H+ (R00342, EC 1.1.1.37). Catalysed by malate dehydrogenase: LIP_1537.

Reaction sequence 4 (genes listed for only part of it):
Step 1: Oxaloacetate + Propanoyl-CoA <=> 2-Methylcitrate. 2-Methylcitrate + CoA <=> Propanoyl-CoA + Oxaloacetate + H2O (R00931, EC 2.3.3.5). Catalysed by 2-methylcitrate synthase: LIP_1111.
Step 2: 2-Methylcitrate => 2-Methyl-trans-aconitate. Reaction R11263. No gene is listed for this step.
Step 3: 2-Methyl-trans-aconitate => (Z)-But-2-ene-1,2,3-tricarboxylate. Reaction R11264. No gene is listed for this step.
Alternative to steps 2-3: 2-Methylcitrate => (Z)-But-2-ene-1,2,3-tricarboxylate. 2-Methylcitrate <=> (Z)-But-2-ene-1,2,3-tricarboxylate + H2O (R04424, EC 4.2.1.79). Catalysed by 2-methylcitrate dehydratase: LIP_0756.
Step 4: (Z)-But-2-ene-1,2,3-tricarboxylate <=> (2S,3R)-3-Hydroxybutane-1,2,3-tricarboxylate. (2S,3R)-3-Hydroxybutane-1,2,3-tricarboxylate <=> (Z)-But-2-ene-1,2,3-tricarboxylate + H2O (R04425, EC 4.2.1.99). Catalysed by aconitate hydratase A / 2-methylisocitrate dehydratase: LIP_1453.
Step 5: (2S,3R)-3-Hydroxybutane-1,2,3-tricarboxylate <=> Succinate. (2S,3R)-3-Hydroxybutane-1,2,3-tricarboxylate <=> Pyruvate + Succinate (R00409, EC 4.1.3.30). Catalysed by isocitrate/methylisocitrate lyase: LIP_0998.
Step 6: Succinate <=> Fumarate. Reaction R02164 (LIP_1159, LIP_1160, LIP_1157, LIP_1158), as in step 8 of reaction sequence 3.
Step 7: Fumarate <=> (S)-Malate. Reaction R01082 (LIP_1303, LIP_1304, LIP_0149), as in step 9 of reaction sequence 3.
Step 8: (S)-Malate <=> Oxaloacetate. Reaction R00342 (LIP_1537), as in step 10 of reaction sequence 3.

Reaction sequence 5:
Step 1: Acetyl-CoA + Oxaloacetate <=> Citrate. Reaction R00351 (LIP_0231, LIP_1111), as in step 1 of reaction sequence 3.
Step 2: Citrate => cis-Aconitate. Reaction R01325 (LIP_1453), as in step 2 of reaction sequence 3.
Step 3: cis-Aconitate => Isocitrate. Reaction R01900 (LIP_1453), as in step 2 of reaction sequence 3.
Step 4: Isocitrate => Glyoxylate. Isocitrate <=> Succinate + Glyoxylate (R00479, EC 4.1.3.1). Catalysed by isocitrate/methylisocitrate lyase: LIP_0998.
Step 5: Acetyl-CoA + Glyoxylate <=> (S)-Malate. (S)-Malate + CoA <=> Acetyl-CoA + H2O + Glyoxylate (R00472, EC 2.3.3.9). Catalysed by malate synthase: LIP_1029.
Step 6: (S)-Malate <=> Oxaloacetate. Reaction R00342 (LIP_1537), as in step 10 of reaction sequence 3.

Reaction sequence 6:
Step 1: Glycine + Lipoylprotein <=> [Protein]-S8-aminomethyldihydrolipoyllysine + CO2 (R03425, EC 1.4.4.2). Catalysed by glycine cleavage system P protein (glycine dehydrogenase) subunit 1: LIP_3637; glycine cleavage system P protein (glycine dehydrogenase) subunit 2: LIP_3636.
Step 2: [Protein]-S8-aminomethyldihydrolipoyllysine + Tetrahydrofolate <=> Dihydrolipoylprotein + 5,10-Methylenetetrahydrofolate + Ammonia (R04125, EC 2.1.2.10). Catalysed by glycine cleavage system T protein (aminomethyltransferase): LIP_3639.
Step 3: Dihydrolipoylprotein => Lipoylprotein. Dihydrolipoylprotein + NAD+ <=> Lipoylprotein + NADH + H+ (R03815, EC 1.8.1.4). Catalysed by dihydrolipoyl dehydrogenase: LIP_0199.
Step 4: From the substrate of step 2: Glycine + Tetrahydrofolate => Ammonia + 5,10-Methylenetetrahydrofolate. Glycine + Tetrahydrofolate + NAD+ <=> 5,10-Methylenetetrahydrofolate + Ammonia + CO2 + NADH + H+ (R01221, EC 1.4.1.27). Catalysed by glycine cleavage system P protein (glycine dehydrogenase) subunit 1: LIP_3637; glycine cleavage system P protein (glycine dehydrogenase) subunit 2: LIP_3636; dihydrolipoyl dehydrogenase: LIP_0199; glycine cleavage system T protein (aminomethyltransferase): LIP_3639; glycine cleavage system H protein: LIP_3638.

Reaction sequence 7:
Step 1: L-Serine => O-Acetyl-L-serine. L-Serine + Acetyl-CoA <=> O-Acetyl-L-serine + CoA (R00586, EC 2.3.1.30). Catalysed by serine O-acetyltransferase: LIP_3297.
Step 2: O-Acetyl-L-serine + Hydrogen sulfide => L-Cysteine. O-Acetyl-L-serine + Hydrogen sulfide <=> L-Cysteine + Acetate (R00897, EC 2.5.1.47). Catalysed by cysteine synthase: LIP_0058.

Reaction sequence 8:
Step 1: Acetyl-CoA <=> Acetyl phosphate. Acetyl-CoA + Orthophosphate <=> CoA + Acetyl phosphate (R00230, EC 2.3.1.8). Catalysed by phosphate acetyltransferase: LIP_1178.
Step 2: Acetyl phosphate <=> Acetate. ATP + Acetate <=> ADP + Acetyl phosphate (R00315, EC 2.7.2.1). Catalysed by acetate kinase: LIP_3129.

Reaction sequence 9:
Step 1: (S)-Malate <=> Pyruvate + CO2. (S)-Malate + NADP+ <=> Pyruvate + CO2 + NADPH + H+ (R00216, EC 1.1.1.40). Catalysed by malate dehydrogenase (oxaloacetate-decarboxylating)(NADP+): LIP_3023.
Step 2: Pyruvate => Phosphoenolpyruvate. ATP + Pyruvate + Orthophosphate <=> AMP + Phosphoenolpyruvate + Diphosphate (R00206, EC 2.7.9.1). Catalysed by pyruvate, orthophosphate dikinase: LIP_2471.

Reaction sequence 10 (genes listed for only part of it):
Step 1: Acetyl-CoA <=> Pyruvate. 2 Reduced ferredoxin + Acetyl-CoA + CO2 + 2 H+ <=> 2 Oxidized ferredoxin + Pyruvate + CoA (R01196, EC 1.2.7.1, 1.2.7.11). Catalysed by pyruvate ferredoxin oxidoreductase alpha subunit: LIP_0017; pyruvate ferredoxin oxidoreductase gamma subunit: LIP_0016; 2-oxoglutarate/2-oxoacid ferredoxin oxidoreductase subunit alpha: LIP_3324, LIP_3337, LIP_3408, LIP_3535, LIP_3584; 2-oxoglutarate/2-oxoacid ferredoxin oxidoreductase subunit beta: LIP_3325, LIP_3338, LIP_3409, LIP_3534, LIP_3585.
Step 2: Pyruvate => Phosphoenolpyruvate. Reaction R00206 (LIP_2471), as in step 2 of reaction sequence 9.
Step 3: Phosphoenolpyruvate => Oxaloacetate. Orthophosphate + Oxaloacetate <=> H2O + Phosphoenolpyruvate + CO2 (R00345, EC 4.1.1.31). Catalysed by phosphoenolpyruvate carboxylase: LIP_0788.
Step 4: Oxaloacetate <=> (S)-Malate. Reaction R00342 (LIP_1537), as in step 10 of reaction sequence 3.
Step 5: (S)-Malate <=> Fumarate. Reaction R01082 (LIP_1303, LIP_1304, LIP_0149), as in step 9 of reaction sequence 3.
Step 6: Fumarate <=> Succinate. Reaction R02164 (LIP_1159, LIP_1160, LIP_1157, LIP_1158), as in step 8 of reaction sequence 3.
Step 7: Succinate <=> Succinyl-CoA. Reaction R00405 (LIP_3640, LIP_3641), as in step 7 of reaction sequence 3.
Step 8: Succinyl-CoA <=> 2-Oxoglutarate. Reaction R01197 (LIP_3324, LIP_3337, LIP_3408, LIP_3535, LIP_3584, LIP_3325, LIP_3338, LIP_3409, LIP_3534, LIP_3585, LIP_3323, LIP_3326), as in the alternative to steps 4-5 of reaction sequence 3.
Step 9: 2-Oxoglutarate <=> Isocitrate. Reaction R00267. No gene is listed for this step.
Step 10: Isocitrate => cis-Aconitate. Reaction R01900 (LIP_1453), as in step 2 of reaction sequence 3.
Step 11: cis-Aconitate => Citrate. Reaction R01325 (LIP_1453), as in step 2 of reaction sequence 3.
Step 12: Citrate => (3S)-Citryl-CoA. Reaction R01322. No gene is listed for this step.
Step 13: (3S)-Citryl-CoA => Oxaloacetate + Acetyl-CoA. Reaction R00354. No gene is listed for this step.

Reaction sequence 11 (genes listed for only part of it):
Step 1: Glycine => L-Serine. 5,10-Methylenetetrahydrofolate + Glycine + H2O <=> Tetrahydrofolate + L-Serine (R00945, EC 2.1.2.1). Catalysed by glycine hydroxymethyltransferase: LIP_0015.
Step 2: L-Serine => Hydroxypyruvate. L-Serine + Glyoxylate <=> Hydroxypyruvate + Glycine (R00588, EC 2.6.1.45). Catalysed by alanine-glyoxylate transaminase / serine-glyoxylate transaminase / serine-pyruvate transaminase: LIP_2919.
Step 3: Hydroxypyruvate => D-Glycerate. Reaction R01388. No gene is listed for this step.
Step 4: D-Glycerate => 2-Phospho-D-glycerate. Reaction R08572. No gene is listed for this step.
Step 5: 2-Phospho-D-glycerate <=> Phosphoenolpyruvate. Reaction R00658 (LIP_1289), as in step 9 of reaction sequence 2.
Step 6: Phosphoenolpyruvate => Oxaloacetate. Reaction R00345 (LIP_0788), as in step 3 of reaction sequence 10.
Step 7: Oxaloacetate <=> (S)-Malate. Reaction R00342 (LIP_1537), as in step 10 of reaction sequence 3.
Step 8: (S)-Malate => L-Malyl-CoA. Reaction R01256. No gene is listed for this step.
Step 9: L-Malyl-CoA <=> Glyoxylate. Reaction R00473. No gene is listed for this step.
Step 10: Glyoxylate => Glycine. Reaction R00588 (LIP_2919), as in step 2 of reaction sequence 11.

Reaction sequence 12 (genes listed for only part of it):
Step 1: D-Gluconic acid => 2-Dehydro-3-deoxy-D-gluconate. Reaction R01538. No gene is listed for this step.
Step 2: 2-Dehydro-3-deoxy-D-gluconate => 2-Dehydro-3-deoxy-6-phospho-D-gluconate. ATP + 2-Dehydro-3-deoxy-D-gluconate <=> ADP + 2-Dehydro-3-deoxy-6-phospho-D-gluconate (R01541, EC 2.7.1.45). Catalysed by 2-dehydro-3-deoxygluconokinase: LIP_2006.
Step 3: 2-Dehydro-3-deoxy-6-phospho-D-gluconate <=> D-Glyceraldehyde 3-phosphate + Pyruvate (R05605, EC 4.1.2.14). Catalysed by 2-dehydro-3-deoxyphosphogluconate aldolase / (4S)-4-hydroxy-2-oxoglutarate aldolase: LIP_2016.
Step 4: D-Glyceraldehyde 3-phosphate <=> 3-Phospho-D-glyceroyl phosphate. Reaction R01061 (LIP_1286), as in step 3 of reaction sequence 1.
Step 5: 3-Phospho-D-glyceroyl phosphate <=> 3-Phospho-D-glycerate. Reaction R01512 (LIP_1287), as in step 2 of reaction sequence 1.

Further reactions:
Acetyl-CoA => Malonyl-CoA. ATP + Acetyl-CoA + HCO3- <=> ADP + Orthophosphate + Malonyl-CoA (R00742, EC 6.4.1.2). Catalysed by acetyl-CoA carboxylase, biotin carboxylase subunit: LIP_2598, LIP_3214; acetyl-CoA carboxylase carboxyl transferase subunit alpha: LIP_1439; acetyl-CoA carboxylase carboxyl transferase subunit beta: LIP_1438; acetyl-CoA carboxylase biotin carboxyl carrier protein: LIP_2599, LIP_3213.
(R)-Methylmalonyl-CoA <=> Succinyl-CoA (R00833, EC 5.4.99.2). Catalysed by methylmalonyl-CoA mutase, N-terminal domain: LIP_1070; methylmalonyl-CoA mutase, C-terminal domain: LIP_1069.
Succinate semialdehyde <=> 4-Hydroxybutanoic acid. 4-Hydroxybutanoic acid + NADP+ <=> Succinate semialdehyde + H+ + NADPH (R09281, EC 1.1.1.-). Catalysed by succinate semialdehyde reductase (NADPH): LIP_2864.
Crotonoyl-CoA <=> (S)-3-Hydroxybutanoyl-CoA. (S)-3-Hydroxybutanoyl-CoA <=> Crotonoyl-CoA + H2O (R03026, EC 4.2.1.150). Catalysed by short-chain-enoyl-CoA hydratase: LIP_0223.
Acetoacetyl-CoA <=> Acetyl-CoA. 2 Acetyl-CoA <=> CoA + Acetoacetyl-CoA (R00238, EC 2.3.1.9). Catalysed by acetyl-CoA C-acetyltransferase: LIP_0819, LIP_1922.
(R)-3-Hydroxybutanoyl-CoA <=> Crotonoyl-CoA. (R)-3-Hydroxybutanoyl-CoA <=> Crotonoyl-CoA + H2O (R03027, EC 4.2.1.55). Catalysed by 3-hydroxybutyryl-CoA dehydratase: LIP_3158.
D-Ribulose 1,5-bisphosphate => 2-Phosphoglycolate + 3-Phospho-D-glycerate. D-Ribulose 1,5-bisphosphate + Oxygen <=> 3-Phospho-D-glycerate + 2-Phosphoglycolate (R03140, EC 4.1.1.39). Catalysed by ribulose-bisphosphate carboxylase large chain: LIP_3423; ribulose-bisphosphate carboxylase small chain: LIP_3424.
Glyoxylate + L-Glutamate => 2-Oxoglutarate + Glycine. Glycine + 2-Oxoglutarate <=> Glyoxylate + L-Glutamate (R00372, EC 2.6.1.44). Catalysed by alanine-glyoxylate transaminase / serine-glyoxylate transaminase / serine-pyruvate transaminase: LIP_2919.
Glyoxylate => Glycine. L-Alanine + Glyoxylate <=> Pyruvate + Glycine (R00369, EC 2.6.1.44). Catalysed by alanine-glyoxylate transaminase / serine-glyoxylate transaminase / serine-pyruvate transaminase: LIP_2919.
Acetate => Acetyl-CoA. ATP + Acetate + CoA <=> AMP + Diphosphate + Acetyl-CoA (R00235, EC 6.2.1.1). Catalysed by acetyl-CoA synthetase: LIP_0031, LIP_0072, LIP_0835.
Formate + Tetrahydrofolate => 10-Formyltetrahydrofolate. Tetrahydrofolate + Formate + ATP <=> ADP + Orthophosphate + 10-Formyltetrahydrofolate (R00943, EC 6.3.4.3). Catalysed by formate--tetrahydrofolate ligase: LIP_3633.
10-Formyltetrahydrofolate => 5,10-Methenyltetrahydrofolate. 5,10-Methenyltetrahydrofolate + H2O <=> 10-Formyltetrahydrofolate + H+ (R01655, EC 3.5.4.9). Catalysed by methylenetetrahydrofolate dehydrogenase (NADP+) / methenyltetrahydrofolate cyclohydrolase: LIP_3170.
5,10-Methenyltetrahydrofolate => 5,10-Methylenetetrahydrofolate. 5,10-Methylenetetrahydrofolate + NADP+ <=> 5,10-Methenyltetrahydrofolate + NADPH (R01220, EC 1.5.1.5). Catalysed by methylenetetrahydrofolate dehydrogenase (NADP+) / methenyltetrahydrofolate cyclohydrolase: LIP_3170.
3-Oxopropanoate => Acetyl-CoA. 3-Oxopropanoate + CoA + NAD+ <=> Acetyl-CoA + CO2 + NADH + H+ (R00705, EC 1.2.1.18, 1.2.1.27). Catalysed by malonate-semialdehyde dehydrogenase (acetylating) / methylmalonate-semialdehyde dehydrogenase: LIP_2868.
3-Oxopropanoate => Acetyl-CoA. 3-Oxopropanoate + CoA + NADP+ <=> Acetyl-CoA + CO2 + NADPH + H+ (R00706, EC 1.2.1.18). Catalysed by malonate-semialdehyde dehydrogenase (acetylating) / methylmalonate-semialdehyde dehydrogenase: LIP_2868.
Oxaloacetate => Phosphoenolpyruvate. ATP + Oxaloacetate <=> ADP + Phosphoenolpyruvate + CO2 (R00341, EC 4.1.1.49). Catalysed by phosphoenolpyruvate carboxykinase (ATP): LIP_2686.
3-Phospho-D-glycerate => 3-Phosphonooxypyruvate. 3-Phospho-D-glycerate + NAD+ <=> 3-Phosphonooxypyruvate + NADH + H+ (R01513, EC 1.1.1.95). Catalysed by D-3-phosphoglycerate dehydrogenase / 2-oxoglutarate reductase: LIP_1256.
D-Ribose 5-phosphate <=> 5-Phospho-alpha-D-ribose 1-diphosphate. ATP + D-Ribose 5-phosphate <=> AMP + 5-Phospho-alpha-D-ribose 1-diphosphate (R01049, EC 2.7.6.1). Catalysed by ribose-phosphate pyrophosphokinase: LIP_1579, LIP_3598.
2-Oxoglutarate <=> L-Glutamate. L-Glutamate + NADP+ + H2O <=> 2-Oxoglutarate + Ammonia + NADPH + H+ (R00248, EC 1.4.1.3). Catalysed by glutamate dehydrogenase (NAD(P)+): LIP_1176.
Pyruvate => Acetyl-CoA. Pyruvate + CoA + NAD+ <=> Acetyl-CoA + CO2 + NADH + H+ (R00209, EC 1.2.1.104). Catalysed by pyruvate dehydrogenase E1 component subunit alpha: LIP_0202; pyruvate dehydrogenase E1 component subunit beta: LIP_0201; dihydrolipoyl dehydrogenase: LIP_0199; pyruvate dehydrogenase E2 component (dihydrolipoyllysine-residue acetyltransferase): LIP_0200.
(S)-3-Hydroxybutanoyl-CoA <=> Acetoacetyl-CoA. (S)-3-Hydroxybutanoyl-CoA + NADP+ <=> Acetoacetyl-CoA + NADPH + H+ (R01976, EC 1.1.1.157). Catalysed by 3-hydroxybutyryl-CoA dehydrogenase: LIP_0140, LIP_3128.
2-Oxoglutarate => Succinyl-CoA. 2-Oxoglutarate + CoA + NAD+ <=> Succinyl-CoA + CO2 + NADH + H+ (R08549, EC 1.2.1.105). Catalysed by dihydrolipoyl dehydrogenase: LIP_0199.
alpha-D-Glucose 6-phosphate <=> beta-D-Fructose 6-phosphate (R02740, EC 5.3.1.9). Catalysed by glucose/mannose-6-phosphate isomerase: LIP_2878.
Ammonia => Carbamoyl phosphate. ATP + Ammonia + HCO3- <=> ADP + Carbamoyl phosphate + H2O (R00150, EC 2.7.2.2). Catalysed by carbamate kinase: LIP_1534.
Formate => CO2. Formate + NAD+ <=> H+ + CO2 + NADH (R00519, EC 1.17.1.9). Catalysed by formate dehydrogenase major subunit: LIP_1813; formate dehydrogenase iron-sulfur subunit: LIP_1206, LIP_1811; formate dehydrogenase subunit gamma: LIP_1810, LIP_2907.
Formaldehyde => Formate. S-(Hydroxymethyl)glutathione + NAD+ <=> S-Formylglutathione + NADH + H+ (R06983, EC 1.1.1.284). Catalysed by S-(hydroxymethyl)glutathione dehydrogenase / alcohol dehydrogenase: LIP_2323.

This pathway is Carbon metabolism - Limnochorda pilosa.
KEGG pathway lpil01200
Class: Pathway map

Modules complete in this genome:
Cysteine biosynthesis, serine => cysteine (M00021)
Citrate cycle, first carbon oxidation, oxaloacetate => 2-oxoglutarate (M00010)
Citrate cycle, second carbon oxidation, 2-oxoglutarate => oxaloacetate (M00011)
Glyoxylate cycle (M00012)
Glycolysis, core module involving three-carbon compounds (M00002)
PRPP biosynthesis, ribose-5P => PRPP (M00005)
Glycolysis (Embden-Meyerhof pathway), glucose => pyruvate (M00001)
Pentose phosphate pathway, non-oxidative phase, fructose-6P => ribose-5P (M00007)
Citrate cycle (TCA cycle, Krebs cycle) (M00009)
Glycine cleavage system (M00621)
Phosphate acetyltransferase-acetate kinase pathway, acetyl-CoA => acetate (M00579)
CAM (Crassulacean acid metabolism), dark (M00168)
Pyruvate oxidation, pyruvate => acetyl-CoA (M00307)
Reductive pentose phosphate cycle (Calvin cycle) (M00165)
CAM (Crassulacean acid metabolism), light (M00169)
Methylcitrate cycle (M00982)
